One subsystem of 2702.101 (emmamglass/Gardnerella_Pangenome), a genome-scale metabolic model of Gardnerella vaginalis: 8 reactions and 7 genes.
The model file names no subsystems; reactions are grouped by the subsystem or pathway that their identifiers have in BiGG, VMH, KEGG or MetaCyc, so a group may be only a fragment of its pathway.
Identifiers like gvh:HMPREF9231_0569 are KEGG genes, often of other species, which seem to stand in for this genome's matching genes.

1. Thiamin Hydrolase, EC 3.5.99.2
   Toxopyrimidine + 4-Methyl-5--2-hydroxyethyl-thiazole -> H2O + Thiamin  (cytosol)
   Genes: gvh:HMPREF9231_0569

2. Thiamine Pyrophosphokinase, EC 2.7.6.2
   ATP + Thiamin <-> AMP + TPP + H+  (cytosol)
   Genes: gva:HMPREF0424_0473

3. Thiamin Diphosphate Phosphohydrolase, EC 3.6.1.15
   TPP + H2O <-> Phosphate + H+ + Thiamine phosphate  (cytosol)
   Genes: psuu:Psuf_007680

4. Rxnqt-4191.D, EC 3.1.3.-, 3.1.3.100, 3.1.3.2
   Thiamine phosphate + H2O -> Thiamin + Phosphate + H+  (cytosol)
   Genes: psuu:Psuf_007680

5. glycine oxidase, EC 1.4.3.19
   Glycine -> Iminoglycine + 2 H+  (cytosol)
   Genes: gva:HMPREF0424_1286

6. Hydroxyethylthiazole Kinase, EC 2.7.1.50
   ATP + 4-Methyl-5--2-hydroxyethyl-thiazole <-> 4-Methyl-5--2-phosphoethyl-thiazole + ADP + H+  (cytosol)
   Genes: gva:HMPREF0424_1158 or gvh:HMPREF9231_0090

7. Hydroxymethylpyrimidine Kinase (Phosphorylating), EC 2.7.1.49
   ATP + Toxopyrimidine <-> ADP + H+ + 4-Amino-5-phosphomethyl-2-methylpyrimidine  (cytosol)
   Genes: gvg:HMPREF0421_20209

8. Hydroxymethylpyrimidine Phosphokinase, EC 2.7.4.7
   4-Amino-5-phosphomethyl-2-methylpyrimidine + ATP <-> 4-Amino-2-methyl-5-diphosphomethylpyrimidine + ADP  (cytosol)
   Genes: gvg:HMPREF0421_20209

Subsystem: Thiamine metabolism